One subsystem of iHL622_2 (Lactobacillus_reuteri_MM41A_GEM), a genome-scale metabolic model of Limosilactobacillus reuteri MM4-1A: 3 reactions and 9 genes.
The model file names no subsystems; reactions are grouped by the subsystem or pathway that their identifiers have in BiGG, VMH, KEGG or MetaCyc, so a group may be only a fragment of its pathway.

1. alcohol dehydrogenase (D-glyceraldehyde to glycerol, NADP), EC 1.1.1.72, 1.1.1.372, 1.1.1.21, 1.1.1.2
   D-Glyceraldehyde + H+ + NADPH <=> Glycerol + NADP+  (cytosol)
   Genes: MBLCLPDI_02098

2. glycerol dehydratase, EC 4.2.1.30
   Glycerol <=> 3-Hydroxypropanal + H2O  (cytosol)
   Genes: MBLCLPDI_01901 or MBLCLPDI_01897 or MBLCLPDI_01905 or MBLCLPDI_01900 or MBLCLPDI_01904 or MBLCLPDI_01902 or MBLCLPDI_01903

3. aldehyde dehydrogenase (D-glyceraldehyde, NAD), EC 1.2.1.3
   D-Glyceraldehyde + H2O + NAD+ => (R)-Glycerate + 2 H+ + NADH  (cytosol)
   Genes: MBLCLPDI_00350

Genes: MBLCLPDI_02098, MBLCLPDI_00350, MBLCLPDI_01901, MBLCLPDI_01897, MBLCLPDI_01905, MBLCLPDI_01900, MBLCLPDI_01904, MBLCLPDI_01902, MBLCLPDI_01903

Subsystem: Glycerolipid metabolism